Metabolic pathways - Kwoniella shivajii (part 6 of 8)
KEGG pathway ksh01100
Organism: Kwoniella shivajii (Eukaryotes > Fungi > Basidiomycetes > Tremellomycetes)
Projected from a reference pathway through KEGG orthologs, so not all of it need apply to this organism.

## Further reactions
  Pyruvate <=> (R)-Lactate. (R)-Lactate + 2 Ferricytochrome c <=> Pyruvate + 2 Ferrocytochrome c + 2 H+ (R00197, EC 1.1.2.4). Catalysed by D-lactate dehydrogenase (cytochrome): IL334_002269 (87954400), IL334_006348 (87958478).
  Pyruvate <=> Acetyl-CoA. Pyruvate + CoA + NAD+ <=> Acetyl-CoA + CO2 + NADH + H+ (R00209, EC 1.2.1.104). Catalysed by pyruvate dehydrogenase E1 component subunit alpha: IL334_002206 (87954337); pyruvate dehydrogenase E1 component subunit beta: IL334_006850 (87958980); dihydrolipoyl dehydrogenase: IL334_001953; pyruvate dehydrogenase E2 component (dihydrolipoyllysine-residue acetyltransferase): IL334_004555 (87956686).
  Pyruvate <=> L-Cysteine. L-Cysteine + H2O <=> Hydrogen sulfide + Pyruvate + Ammonia (R00782, EC 4.4.1.1). Catalysed by cystathionine gamma-lyase: IL334_005003.
  L-Cystine <=> Thiocysteine. L-Cystine + H2O <=> Pyruvate + Ammonia + Thiocysteine (R02408, EC 4.4.1.1). Catalysed by cystathionine gamma-lyase: IL334_005003.
  L-Cysteate <=> 3-Sulfopyruvate. L-Cysteate + 2-Oxoglutarate <=> 3-Sulfopyruvate + L-Glutamate (R02433, EC 2.6.1.1). Catalysed by aspartate aminotransferase, cytoplasmic: IL334_000032, IL334_005142; aspartate aminotransferase, mitochondrial: IL334_007885, IL334_007899.
  Pyruvate <=> Mercaptopyruvate. Mercaptopyruvate + Thioredoxin <=> Hydrogen sulfide + Pyruvate + Thioredoxin disulfide (R03105, EC 2.8.1.2). Catalysed by thiosulfate/3-mercaptopyruvate sulfurtransferase: IL334_004857 (87956988), IL334_005765 (87957895).
  3-Sulfinylpyruvate <=> 3-Sulfino-L-alanine. 3-Sulfino-L-alanine + 2-Oxoglutarate <=> 3-Sulfinylpyruvate + L-Glutamate (R02619, EC 2.6.1.1). Catalysed by aspartate aminotransferase, cytoplasmic: IL334_000032, IL334_005142; aspartate aminotransferase, mitochondrial: IL334_007885, IL334_007899.
  L-Cysteine + [Enzyme]-cysteine <=> [Enzyme]-S-sulfanylcysteine. [Enzyme]-cysteine + L-Cysteine <=> [Enzyme]-S-sulfanylcysteine + L-Alanine (R07460, EC 2.8.1.7). Catalysed by cysteine desulfurase: IL334_002035 (87954166).
  3-Sulfino-L-alanine <=> Hypotaurine. 3-Sulfino-L-alanine <=> Hypotaurine + CO2 (R02466, EC 4.1.1.15). Catalysed by glutamate decarboxylase: IL334_000325.
  Taurine <=> L-Cysteate. L-Cysteate <=> Taurine + CO2 (R01682, EC 4.1.1.15). Catalysed by glutamate decarboxylase: IL334_000325.
  Hypotaurine <=> Taurine. Hypotaurine + NADPH + H+ + Oxygen <=> Taurine + NADP+ + H2O (R12959, EC 1.8.1.-). Catalysed by dimethylaniline monooxygenase (N-oxide forming) / hypotaurine monooxygenase: IL334_002992 (87955123).
  Pyruvate <=> (R)-Lactate. Pyruvate + (R)-2-Hydroxyglutarate <=> (R)-Lactate + 2-Oxoglutarate (R11593, EC 1.1.99.40). Catalysed by (R)-2-hydroxyglutarate---pyruvate transhydrogenase: IL334_006344 (87958474).
  Mercaptopyruvate <=> L-Cysteine. L-Cysteine + 2-Oxoglutarate <=> Mercaptopyruvate + Glutamate (R00896, EC 2.6.1.1). Catalysed by aspartate aminotransferase, cytoplasmic: IL334_000032, IL334_005142; aspartate aminotransferase, mitochondrial: IL334_007885, IL334_007899.
  Phosphoenolpyruvate <=> Pyruvate. Nucleoside triphosphate + Pyruvate <=> NDP + Phosphoenolpyruvate (R02320, EC 2.7.1.40). Catalysed by pyruvate kinase: IL334_007816.
  Glyoxylate <=> Glycolate. Glycolate + NAD+ <=> Glyoxylate + NADH + H+ (R00717, EC 1.1.1.26). Catalysed by glyoxylate reductase: IL334_004506, IL334_007773.
  2-Oxoglutarate <=> Succinyl-CoA. 2-Oxoglutarate + CoA + NAD+ <=> Succinyl-CoA + CO2 + NADH + H+ (R08549, EC 1.2.1.105). Catalysed by 2-oxoglutarate dehydrogenase E1 component: IL334_004001; dihydrolipoyl dehydrogenase: IL334_001953; 2-oxoglutarate dehydrogenase E2 component (dihydrolipoamide succinyltransferase): IL334_003906.
  trans,trans-Farnesyl diphosphate <=> Squalene. 2 trans,trans-Farnesyl diphosphate + NADPH + H+ <=> Squalene + 2 Diphosphate + NADP+ (R06223, EC 2.5.1.21). Catalysed by farnesyl-diphosphate farnesyltransferase: IL334_002798.
  Lanosterol <=> 4,4-Dimethyl-5alpha-cholesta-8,14,24-trien-3beta-ol. Lanosterol + 6 Reduced ferredoxin + 6 H+ + 3 Oxygen <=> 4,4-Dimethyl-5alpha-cholesta-8,14,24-trien-3beta-ol + Formate + 6 Oxidized ferredoxin + 4 H2O (R12323, EC 1.14.15.36). Catalysed by sterol 14alpha-demethylase: IL334_003105.
  Succinate semialdehyde <=> 2,4-Dihydroxyhept-2-enedioate. Succinate semialdehyde + Pyruvate <=> 2,4-Dihydroxyhept-2-enedioate (R01647, EC 4.1.2.52). Catalysed by 4-hydroxy-2-oxoheptanedioate aldolase: IL334_000031 (87952162), IL334_001208 (87953339), IL334_003746 (87955877), IL334_005141 (87957272), IL334_007487 (87959617), IL334_007966 (87960096).
  2-Methylpropanoyl-CoA <=> 2-Methylprop-2-enoyl-CoA. 2-Methylpropanoyl-CoA + Acceptor <=> 2-Methylprop-2-enoyl-CoA + Reduced acceptor (R02661, EC 1.3.8.5, 1.3.8.7). Catalysed by acyl-CoA dehydrogenase: IL334_000788, IL334_001652; short-chain 2-methylacyl-CoA dehydrogenase: IL334_004946.
  2-Methylprop-2-enoyl-CoA <=> (S)-3-Hydroxyisobutyryl-CoA. 2-Methylprop-2-enoyl-CoA + H2O <=> (S)-3-Hydroxyisobutyryl-CoA (R04224, EC 4.2.1.17). Catalysed by enoyl-CoA hydratase: IL334_003650.
  (S)-3-Hydroxyisobutyryl-CoA <=> (S)-3-Hydroxyisobutyrate. (S)-3-Hydroxyisobutyryl-CoA + H2O <=> CoA + (S)-3-Hydroxyisobutyrate (R05064, EC 3.1.2.4). Catalysed by 3-hydroxyisobutyryl-CoA hydrolase: IL334_003366.
  (S)-Methylmalonate semialdehyde <=> Propanoyl-CoA. (S)-Methylmalonate semialdehyde + CoA + NAD+ <=> Propanoyl-CoA + CO2 + NADH + H+ (R00935, EC 1.2.1.27). Catalysed by malonate-semialdehyde dehydrogenase (acetylating) / methylmalonate-semialdehyde dehydrogenase: IL334_007146.
  (S)-Methylmalonate semialdehyde <=> Methylmalonate. (S)-Methylmalonate semialdehyde + NAD+ + H2O <=> Methylmalonate + NADH + H+ (R03869, EC 1.2.1.3). Catalysed by aldehyde dehydrogenase (NAD+): IL334_004532, IL334_005850, IL334_007904; aldehyde dehydrogenase family 7 member A1: IL334_007536.
  (S)-Methylmalonate semialdehyde <=> L-3-Aminoisobutanoate. L-3-Aminoisobutanoate + 2-Oxoglutarate <=> (S)-Methylmalonate semialdehyde + L-Glutamate (R04188, EC 2.6.1.22). Catalysed by 4-aminobutyrate aminotransferase / (S)-3-amino-2-methylpropionate transaminase: IL334_006524.
  2-Methylpropanoyl-CoA <=> [Dihydrolipoyllysine-residue (2-methylpropanoyl)transferase] S-(2-methylpropanoyl)dihydrolipoyllysine. 2-Methylpropanoyl-CoA + Enzyme N6-(dihydrolipoyl)lysine <=> CoA + [Dihydrolipoyllysine-residue (2-methylpropanoyl)transferase] S-(2-methylpropanoyl)dihydrolipoyllysine (R02662, EC 2.3.1.168). Catalysed by 2-oxoisovalerate dehydrogenase E2 component (dihydrolipoyl transacylase): IL334_000129.
  Phosphatidylcholine <=> Phosphatidate. Phosphatidylcholine + H2O <=> Phosphatidate + Choline (R01310, EC 3.1.4.4). Catalysed by phospholipase D1/2: IL334_004525 (87956656), IL334_006499 (87958629).
  2-Phenylacetamide <=> Phenylacetic acid. 2-Phenylacetamide + H2O <=> Phenylacetic acid + Ammonia (R02540, EC 3.5.1.4). Catalysed by amidase: IL334_000309 (87952440), IL334_001026 (87953157), IL334_001399 (87953530), IL334_006051 (87958181), IL334_006525 (87958655).
  3-Fumarylpyruvate <=> Fumarate + Pyruvate. 3-Fumarylpyruvate + H2O <=> Fumarate + Pyruvate (R01085, EC 3.7.1.5). Catalysed by acylpyruvate hydrolase: IL334_001599 (87953730).
  L-Phenylalanine <=> Phenethylamine. L-Phenylalanine <=> Phenethylamine + CO2 (R00699, EC 4.1.1.28). Catalysed by aromatic-L-amino-acid/L-tryptophan decarboxylase: IL334_001866.
  Mandelonitrile <=> Prunasin. Prunasin + H2O <=> Mandelonitrile + D-Glucose (R02558, EC 3.2.1.21). Catalysed by beta-glucosidase: IL334_006903 (87959033); beta-glucosidase: IL334_001123 (87953254), IL334_002232 (87954363), IL334_002919 (87955050), IL334_005211 (87957342), IL334_005489 (87957620).
  Prunasin <=> Amygdalin. Prunasin + D-Glucose <=> Amygdalin + H2O (R02985, EC 3.2.1.21). Catalysed by beta-glucosidase: IL334_006903; beta-glucosidase: IL334_001123, IL334_002232, IL334_002919, IL334_005211, IL334_005489.
  Isoquercitrin <=> Rutin. Rutin + H2O <=> Isoquercitrin + beta-L-Rhamnose (R13063, EC 3.2.1.40). Catalysed by alpha-L-rhamnosidase: IL334_002196 (87954327), IL334_005147 (87957278), IL334_005209 (87957340), IL334_005734 (87957864).
  Quercetin <=> Isoquercitrin. Isoquercitrin + H2O <=> Quercetin + beta-D-Glucose (R13065, EC 3.2.1.21). Catalysed by beta-glucosidase: IL334_001123, IL334_002232, IL334_002919, IL334_005211, IL334_005489.
  D-Ribulose 5-phosphate <=> D-Ribulose. ATP + D-Ribulose <=> ADP + D-Ribulose 5-phosphate (R01526, EC 2.7.1.47). Catalysed by D-ribulokinase: IL334_001706 (87953837).
  GMP <=> GDP. GDP + H2O <=> GMP + Orthophosphate (R00328, EC 3.6.1.5). Catalysed by Golgi apyrase: IL334_006172.
  GDP <=> GTP. GTP + H2O <=> GDP + Orthophosphate (R00335, EC 3.6.1.5). Catalysed by Golgi apyrase: IL334_006172.
  Guanosine 3'-diphosphate 5'-triphosphate <=> Guanosine 3',5'-bis(diphosphate). Guanosine 3'-diphosphate 5'-triphosphate + H2O <=> Guanosine 3',5'-bis(diphosphate) + Orthophosphate (R03409, EC 3.6.1.11). Catalysed by exopolyphosphatase: IL334_006764 (87958894).
  GDP <=> GTP. GTP + Pyruvate <=> GDP + Phosphoenolpyruvate (R00430, EC 2.7.1.40). Catalysed by pyruvate kinase: IL334_007816.
  GTP <=> 3',5'-Cyclic GMP. GTP <=> 3',5'-Cyclic GMP + Diphosphate (R00434, EC 4.6.1.1). Catalysed by adenylate cyclase: IL334_006986 (87959116).
  Xanthosine 5'-phosphate <=> Xanthosine. Xanthosine 5'-phosphate + H2O <=> Xanthosine + Orthophosphate (R02719, EC 3.1.3.5). Catalysed by 5'-nucleotidase: IL334_005839.
  dGTP <=> dGMP. dGTP + H2O <=> dGMP + Diphosphate (R01855, EC 3.6.1.-). Catalysed by XTP/dITP diphosphohydrolase: IL334_003379 (87955510).
  Deoxyguanosine <=> dGMP. dGMP + H2O <=> Deoxyguanosine + Orthophosphate (R01968, EC 3.1.3.5, 3.1.3.89). Catalysed by 5'-nucleotidase: IL334_005839; 5'-deoxynucleotidase: IL334_002112 (87954243).
  Dihydrofolate <=> Folate. Dihydrofolate + NAD+ <=> Folate + NADH + H+ (R02235, EC 1.5.1.3). Catalysed by dihydrofolate reductase: IL334_001564.
  Folate <=> Tetrahydrofolate. Tetrahydrofolate + 2 NAD+ <=> Folate + 2 NADH + 2 H+ (R00937, EC 1.5.1.3). Catalysed by dihydrofolate reductase: IL334_001564.
  5,10-Methylenetetrahydrofolate <=> 5-Methyltetrahydrofolate. 5-Methyltetrahydrofolate + NADP+ <=> 5,10-Methylenetetrahydrofolate + NADPH + H+ (R01224, EC 1.5.1.53). Catalysed by methylenetetrahydrofolate reductase (NADPH): IL334_003517 (87955648), IL334_007573 (87959703).
  Folinic acid <=> 5,10-Methenyltetrahydrofolate. ATP + Folinic acid + H+ <=> ADP + Orthophosphate + 5,10-Methenyltetrahydrofolate (R02301, EC 6.3.3.2). Catalysed by 5-formyltetrahydrofolate cyclo-ligase: IL334_000019 (87952150).
  Tetrahydrofolate <=> 10-Formyltetrahydrofolate. L-Methionyl-tRNA + 10-Formyltetrahydrofolate <=> Tetrahydrofolate + N-Formylmethionyl-tRNA (R03940, EC 2.1.2.9). Catalysed by methionyl-tRNA formyltransferase: IL334_005327 (87957458).
  Tetrahydrofolate <=> 5,10-Methenyltetrahydrofolate. 5'-Phosphoribosylglycinamide + 5,10-Methenyltetrahydrofolate + H2O <=> 5'-Phosphoribosyl-N-formylglycinamide + Tetrahydrofolate (R04326, EC 2.1.2.2). Catalysed by phosphoribosylglycinamide formyltransferase: IL334_000914.
  Folate <=> Tetrahydrofolate. Tetrahydrofolate + 2 NADP+ <=> Folate + 2 NADPH + 2 H+ (R00940, EC 1.5.1.3). Catalysed by dihydrofolate reductase: IL334_001564.
  Dihydrofolate <=> Folate. Dihydrofolate + NADP+ <=> Folate + NADPH + H+ (R02236, EC 1.5.1.3). Catalysed by dihydrofolate reductase: IL334_001564.
  Thiosulfate <=> Sulfite. Thiosulfate + Cyanide ion <=> Sulfite + Thiocyanate (R01931, EC 2.8.1.1). Catalysed by thiosulfate/3-mercaptopyruvate sulfurtransferase: IL334_004857, IL334_005765.
  Sulfate <=> Adenylyl sulfate. ADP + Sulfate <=> Orthophosphate + Adenylyl sulfate (R00530, EC 2.7.7.5). Catalysed by sulfate adenylyltransferase (ADP) / ATP adenylyltransferase: IL334_000427 (87952558).
  Adenylyl sulfate <=> P1,P4-Bis(5'-adenosyl)tetraphosphate. Adenylyl sulfate + ATP <=> Sulfate + P1,P4-Bis(5'-adenosyl)tetraphosphate (R01618, EC 2.7.7.53). Catalysed by sulfate adenylyltransferase (ADP) / ATP adenylyltransferase: IL334_000427.
  ADP <=> AMP. ADP + H2O <=> AMP + Orthophosphate (R00122, EC 3.6.1.5). Catalysed by Golgi apyrase: IL334_006172.
  AMP <=> Adenosine. ATP + Adenosine <=> ADP + AMP (R00185, EC 2.7.1.20). Catalysed by adenosine kinase: IL334_002129 (87954260).
  AMP <=> Adenine. AMP + Diphosphate <=> Adenine + 5-Phospho-alpha-D-ribose 1-diphosphate (R00190, EC 2.4.2.7). Catalysed by adenine phosphoribosyltransferase: IL334_002078 (87954209).
  P1,P4-Bis(5'-adenosyl)tetraphosphate <=> ADP. ADP + ATP <=> Orthophosphate + P1,P4-Bis(5'-adenosyl)tetraphosphate (R00126, EC 2.7.7.53). Catalysed by sulfate adenylyltransferase (ADP) / ATP adenylyltransferase: IL334_000427.
  ATP <=> 3',5'-Cyclic AMP. ATP <=> 3',5'-Cyclic AMP + Diphosphate (R00089, EC 4.6.1.1). Catalysed by adenylate cyclase: IL334_006986.
  dATP <=> dADP. dATP + Pyruvate <=> dADP + Phosphoenolpyruvate (R01138, EC 2.7.1.40). Catalysed by pyruvate kinase: IL334_007816.
  dADP <=> dAMP. ATP + dAMP <=> ADP + dADP (R01547, EC 2.7.4.3). Catalysed by adenylate kinase: IL334_000348; adenylate kinase: IL334_002432.
  dAMP <=> Deoxyadenosine. dAMP + H2O <=> Deoxyadenosine + Orthophosphate (R02088, EC 3.1.3.5, 3.1.3.89). Catalysed by 5'-nucleotidase: IL334_005839; 5'-deoxynucleotidase: IL334_002112.
  Hydrogen sulfide <=> S-Sulfanylglutathione. Hydrogen sulfide + Glutathione + Quinone <=> S-Sulfanylglutathione + Hydroquinone (R11929, EC 1.8.5.8). Catalysed by eukaryotic sulfide quinone oxidoreductase: IL334_000385 (87952516).
  L-Methionine <=> L-Methionine S-oxide. L-Methionine + Thioredoxin disulfide + H2O <=> L-Methionine S-oxide + Thioredoxin (R02025, EC 1.8.4.14). Catalysed by L-methionine (R)-S-oxide reductase: IL334_005013 (87957144).
  1-(5'-Phosphoribosyl)-5-amino-4-imidazolecarboxamide <=> 5-Amino-4-imidazolecarboxyamide. 1-(5'-Phosphoribosyl)-5-amino-4-imidazolecarboxamide + Diphosphate <=> 5-Amino-4-imidazolecarboxyamide + 5-Phospho-alpha-D-ribose 1-diphosphate (R04378, EC 2.4.2.7). Catalysed by adenine phosphoribosyltransferase: IL334_002078.
  Dimethylallyl diphosphate <=> tRNA containing 6-isopentenyladenosine. Dimethylallyl diphosphate + tRNA adenine <=> Diphosphate + tRNA containing 6-isopentenyladenosine (R01122, EC 2.5.1.75). Catalysed by tRNA dimethylallyltransferase: IL334_003458 (87955589).
  3-Methyl-2-oxobutanoic acid <=> [Dihydrolipoyllysine-residue (2-methylpropanoyl)transferase] S-(2-methylpropanoyl)dihydrolipoyllysine. 3-Methyl-2-oxobutanoic acid + Enzyme N6-(lipoyl)lysine <=> [Dihydrolipoyllysine-residue (2-methylpropanoyl)transferase] S-(2-methylpropanoyl)dihydrolipoyllysine + CO2 (R01701, EC 1.2.4.4). Catalysed by 2-oxoisovalerate dehydrogenase E1 component subunit alpha: IL334_006589; 2-oxoisovalerate dehydrogenase E1 component subunit beta: IL334_003487.
  2-Oxobutanoate <=> 2-(alpha-Hydroxypropyl)thiamine diphosphate. 2-Oxobutanoate + Thiamin diphosphate <=> 2-(alpha-Hydroxypropyl)thiamine diphosphate + CO2 (R10996, EC 1.2.4.4). Catalysed by 2-oxoisovalerate dehydrogenase E1 component subunit alpha: IL334_006589; 2-oxoisovalerate dehydrogenase E1 component subunit beta: IL334_003487.
  2-(alpha-Hydroxypropyl)thiamine diphosphate <=> Enzyme N6-(S-propyldihydrolipoyl)lysine. 2-(alpha-Hydroxypropyl)thiamine diphosphate + Enzyme N6-(lipoyl)lysine <=> Enzyme N6-(S-propyldihydrolipoyl)lysine + Thiamin diphosphate (R10997, EC 1.2.4.4). Catalysed by 2-oxoisovalerate dehydrogenase E1 component subunit alpha: IL334_006589; 2-oxoisovalerate dehydrogenase E1 component subunit beta: IL334_003487.
  (S)-3-Methyl-2-oxopentanoic acid <=> [Dihydrolipoyllysine-residue (2-methylpropanoyl)transferase] S-(2-methylbutanoyl)dihydrolipoyllysine. (S)-3-Methyl-2-oxopentanoic acid + Enzyme N6-(lipoyl)lysine <=> [Dihydrolipoyllysine-residue (2-methylpropanoyl)transferase] S-(2-methylbutanoyl)dihydrolipoyllysine + CO2 (R04225, EC 1.2.4.4). Catalysed by 2-oxoisovalerate dehydrogenase E1 component subunit alpha: IL334_006589; 2-oxoisovalerate dehydrogenase E1 component subunit beta: IL334_003487.
  (S)-2-Methylbutanoyl-CoA <=> [Dihydrolipoyllysine-residue (2-methylpropanoyl)transferase] S-(2-methylbutanoyl)dihydrolipoyllysine. (S)-2-Methylbutanoyl-CoA + Enzyme N6-(dihydrolipoyl)lysine <=> CoA + [Dihydrolipoyllysine-residue (2-methylpropanoyl)transferase] S-(2-methylbutanoyl)dihydrolipoyllysine (R03174, EC 2.3.1.168). Catalysed by 2-oxoisovalerate dehydrogenase E2 component (dihydrolipoyl transacylase): IL334_000129.
  D-Fructose <=> D-Fructose 6-phosphate. ATP + D-Fructose <=> ADP + D-Fructose 6-phosphate (R00760, EC 2.7.1.1). Catalysed by hexokinase: IL334_002315, IL334_004145.
  D-Fructose 1-phosphate <=> Glycerone phosphate. D-Fructose 1-phosphate <=> Glycerone phosphate + D-Glyceraldehyde (R02568, EC 4.1.2.13). Catalysed by fructose-bisphosphate aldolase, class II: IL334_003836, IL334_007737.
  alpha-D-Glucose <=> beta-D-Glucose (R01602, EC 5.1.3.3). Catalysed by aldose 1-epimerase: IL334_002229, IL334_005527, IL334_006040.
  beta-D-Glucose <=> beta-D-Glucose 6-phosphate. ATP + beta-D-Glucose <=> ADP + beta-D-Glucose 6-phosphate (R01600, EC 2.7.1.1). Catalysed by hexokinase: IL334_002315, IL334_004145.
  alpha-D-Glucose <=> Dextrin. Dextrin + H2O <=> D-Glucose + Dextrin (R01791, EC 3.2.1.3). Catalysed by glucoamylase: IL334_006590 (87958720).
  CMP <=> Cytidine. CMP + H2O <=> Cytidine + Orthophosphate (R00511, EC 3.1.3.5). Catalysed by 5'-nucleotidase: IL334_005839.
  Cytidine <=> Uridine. Cytidine + H2O <=> Uridine + Ammonia (R01878, EC 3.5.4.5). Catalysed by cytidine deaminase: IL334_001043 (87953174).
  Malonate <=> Malonyl-CoA. ATP + Malonate + CoA <=> AMP + Diphosphate + Malonyl-CoA (R12300, EC 6.2.1.76, 6.2.1.-). Catalysed by malonyl-CoA/methylmalonyl-CoA synthetase: IL334_001060.
  Uracil <=> Pseudouridine 5'-phosphate. Uracil + D-Ribose 5-phosphate <=> Pseudouridine 5'-phosphate + H2O (R01055, EC 4.2.1.70). Catalysed by pseudouridylate synthase / pseudouridine kinase: IL334_002422 (87954553).
  CMP <=> Cytidine. ATP + Cytidine <=> ADP + CMP (R00513, EC 2.7.1.48). Catalysed by uridine kinase: IL334_005633 (87957763).
  CMP <=> Cytidine. UTP + Cytidine <=> UDP + CMP (R00516). Catalysed by uridine kinase: IL334_005633.
  CMP <=> Cytidine. GTP + Cytidine <=> GDP + CMP (R00517, EC 2.7.1.48). Catalysed by uridine kinase: IL334_005633.
  CMP <=> Cytidine. dATP + Cytidine <=> dADP + CMP (R01548). Catalysed by uridine kinase: IL334_005633.
  CMP <=> Cytidine. dGTP + Cytidine <=> dGDP + CMP (R02091). Catalysed by uridine kinase: IL334_005633.
  CMP <=> Cytidine. dCTP + Cytidine <=> dCDP + CMP (R02371). Catalysed by uridine kinase: IL334_005633.
  CMP <=> Cytidine. dUTP + Cytidine <=> dUDP + CMP (R02372). Catalysed by uridine kinase: IL334_005633.
  CTP <=> CDP. CTP + H2O <=> CDP + Orthophosphate (R00569, EC 3.6.1.5). Catalysed by Golgi apyrase: IL334_006172.
  CDP <=> CMP. ATP + CMP <=> ADP + CDP (R00512, EC 2.7.4.14). Catalysed by UMP-CMP kinase: IL334_006136.
  CDP <=> CMP. CDP + H2O <=> CMP + Orthophosphate (R00514, EC 3.6.1.5). Catalysed by Golgi apyrase: IL334_006172.
  UTP <=> UDP. UTP + H2O <=> UDP + Orthophosphate (R00159, EC 3.6.1.5). Catalysed by Golgi apyrase: IL334_006172.
  dUDP <=> dUMP. ATP + dUMP <=> ADP + dUDP (R02098, EC 2.7.4.9). Catalysed by dTMP kinase: IL334_001000.
  dUMP <=> dCMP. dCMP + H2O <=> dUMP + Ammonia (R01663, EC 3.5.4.12). Catalysed by dCMP deaminase: IL334_003909 (87956040).
  D-Proline <=> 1-Pyrroline-2-carboxylate. D-Proline + Oxygen <=> 1-Pyrroline-2-carboxylate + Hydrogen peroxide (R02894, EC 1.4.3.3). Catalysed by D-amino-acid oxidase: IL334_003963, IL334_005750, IL334_006378.
  Cadaverine <=> 5-Aminopentanal. Cadaverine + H2O + Oxygen <=> 5-Aminopentanal + Ammonia + Hydrogen peroxide (R06740, EC 1.4.3.21). Catalysed by primary-amine oxidase: IL334_001842 (87953973), IL334_004499 (87956630), IL334_005600 (87957731), IL334_005785 (87957915).
  (S)-2,3,4,5-Tetrahydropyridine-2-carboxylate <=> L-Pipecolate. L-Pipecolate + Oxygen <=> (S)-2,3,4,5-Tetrahydropyridine-2-carboxylate + Hydrogen peroxide (R02204, EC 1.5.3.7). Catalysed by sarcosine oxidase / L-pipecolate oxidase: IL334_001387, IL334_003029, IL334_003505, IL334_003994, IL334_005761.
  D-Serine <=> Pyruvate. D-Serine <=> Pyruvate + Ammonia (R00221, EC 4.3.1.18). Catalysed by D-serine ammonia-lyase: IL334_005087 (87957218).
  L-Serine <=> Dehydroalanine. L-Serine <=> Dehydroalanine + H2O (R00590, EC 4.3.1.17). Catalysed by L-serine/L-threonine ammonia-lyase: IL334_001385, IL334_007419.
  L-Serine <=> L-Cysteine. L-Serine + Hydrogen sulfide <=> L-Cysteine + H2O (R00891, EC 4.2.1.22). Catalysed by cystathionine beta-synthase: IL334_007644.
  L-Serine <=> 5,10-Methylenetetrahydromethanopterin. L-Serine + 5,6,7,8-Tetrahydromethanopterin <=> 5,10-Methylenetetrahydromethanopterin + Glycine + H2O (R09099, EC 2.1.2.1). Catalysed by glycine hydroxymethyltransferase: IL334_001723.
  UDP-N-acetyl-alpha-D-glucosamine <=> Chitin. UDP-N-acetyl-alpha-D-glucosamine + Chitin <=> UDP + Chitin (R02335, EC 2.4.1.16). Catalysed by chitin synthase: IL334_000069 (87952200), IL334_002008 (87954139), IL334_002325 (87954456), IL334_002957 (87955088), IL334_005414 (87957545), IL334_005517 (87957648), IL334_006947 (87959077).
  Chitin <=> N-Acetyl-D-glucosamine. Chitin + H2O <=> N-Acetyl-D-glucosamine + Chitin (R01206, EC 3.2.1.14). Catalysed by chitinase: IL334_005530 (87957661), IL334_005533 (87957664), IL334_005535 (87957666), IL334_005542 (87957673).
  Chitin <=> Chitosan. Chitin + n H2O <=> Chitosan + n Acetate (R02333, EC 3.5.1.41). Catalysed by chitin deacetylase: IL334_004822 (87956953), IL334_006073 (87958203), IL334_006330 (87958460).
  Chitin <=> Chitobiose. Chitin + H2O <=> Chitobiose + Chitin (R02334, EC 3.2.1.14). Catalysed by chitinase: IL334_005530, IL334_005533, IL334_005535, IL334_005542.
  Uroporphyrinogen I <=> Coproporphyrinogen I. Uroporphyrinogen I <=> Coproporphyrinogen I + 4 CO2 (R04972, EC 4.1.1.37). Catalysed by uroporphyrinogen decarboxylase: IL334_003806.
  Heme <=> Cytochrome c. Cytochrome c <=> Apocytochrome c + Heme (R02480, EC 4.4.1.17). Catalysed by cytochrome c heme-lyase: IL334_003089 (87955220), IL334_006104 (87958234).
  Heme O <=> Heme A. Heme O + H2O + 2 Acceptor <=> Heme A + 2 Reduced acceptor (R07412, EC 1.17.99.9). Catalysed by heme a synthase: IL334_007823 (87959953).
  Heme <=> Biliverdin. Heme + 6 Reduced ferredoxin + 3 Oxygen + 6 H+ <=> Biliverdin + Fe2+ + CO + 6 Oxidized ferredoxin + 3 H2O (R11579, EC 1.14.15.20). Catalysed by heme oxygenase (biliverdin-producing, ferredoxin): IL334_006225 (87958355).
  Hydroxyproline <=> L-1-Pyrroline-3-hydroxy-5-carboxylate. Hydroxyproline + NAD+ <=> L-1-Pyrroline-3-hydroxy-5-carboxylate + NADH + H+ (R03291, EC 1.5.1.2). Catalysed by pyrroline-5-carboxylate reductase: IL334_006127.
  Hydroxyproline <=> L-1-Pyrroline-3-hydroxy-5-carboxylate. Hydroxyproline + NADP+ <=> L-1-Pyrroline-3-hydroxy-5-carboxylate + NADPH + H+ (R03293, EC 1.5.1.2). Catalysed by pyrroline-5-carboxylate reductase: IL334_006127.
  alpha-D-Ribose 1-phosphate <=> D-Ribose 5-phosphate (R01057, EC 5.4.2.2). Catalysed by phosphoglucomutase: IL334_005062.
  UMP <=> Uridine. UMP + H2O <=> Uridine + Orthophosphate (R00963, EC 3.1.3.5). Catalysed by 5'-nucleotidase: IL334_005839.
  UMP <=> Uracil. UMP + Diphosphate <=> Uracil + 5-Phospho-alpha-D-ribose 1-diphosphate (R00966, EC 2.4.2.9). Catalysed by uracil phosphoribosyltransferase: IL334_006542 (87958672), IL334_006567 (87958697).
  UMP <=> Uridine. UTP + Uridine <=> UDP + UMP (R00967). Catalysed by uridine kinase: IL334_005633.
  UMP <=> Uridine. GTP + Uridine <=> GDP + UMP (R00968, EC 2.7.1.48). Catalysed by uridine kinase: IL334_005633.
  UMP <=> Uridine. ITP + Uridine <=> IDP + UMP (R00970). Catalysed by uridine kinase: IL334_005633.
  UMP <=> Uridine. dGTP + Uridine <=> dGDP + UMP (R01880). Catalysed by uridine kinase: IL334_005633.
  UMP <=> Uridine. dTTP + Uridine <=> dTDP + UMP (R02097). Catalysed by uridine kinase: IL334_005633.
  UMP <=> Uridine. dCTP + Uridine <=> dCDP + UMP (R02327). Catalysed by uridine kinase: IL334_005633.
  UMP <=> Uridine. dUTP + Uridine <=> dUDP + UMP (R02332). Catalysed by uridine kinase: IL334_005633.
  Riboflavin <=> FMN. FMN + H2O <=> Riboflavin + Orthophosphate (R00548, EC 3.1.3.2). Catalysed by acid phosphatase: IL334_007286; low molecular weight phosphotyrosine protein phosphatase: IL334_004265.
  Thiamin diphosphate <=> Thiamin triphosphate. Thiamin diphosphate + ADP <=> Thiamin triphosphate + AMP (R11319, EC 2.7.4.3). Catalysed by adenylate kinase: IL334_000348.
  1-Phosphatidyl-D-myo-inositol <=> Inositol 1-phosphate. 1-Phosphatidyl-D-myo-inositol + H2O <=> Inositol 1-phosphate + 1,2-Diacyl-sn-glycerol (R03332, EC 3.1.4.11, 4.6.1.13). Catalysed by 1-phosphatidylinositol phosphodiesterase: IL334_000876 (87953007), IL334_005790 (87957920); phosphatidylinositol phospholipase C, delta: IL334_001029.
  Inositol 1-phosphate <=> myo-Inositol. Inositol 1-phosphate + H2O <=> myo-Inositol + Orthophosphate (R01185, EC 3.1.3.25). Catalysed by myo-inositol-1(or 4)-monophosphatase: IL334_006672, IL334_007752.
  myo-Inositol <=> 2,4,6/3,5-Pentahydroxycyclohexanone. myo-Inositol + NAD+ <=> 2,4,6/3,5-Pentahydroxycyclohexanone + NADH + H+ (R01183, EC 1.1.1.18). Catalysed by myo-inositol 2-dehydrogenase / D-chiro-inositol 1-dehydrogenase: IL334_002247 (87954378), IL334_002996 (87955127).
  myo-Inositol + CDP-diacylglycerol <=> 1-Phosphatidyl-D-myo-inositol. CDP-diacylglycerol + myo-Inositol <=> CMP + 1-Phosphatidyl-D-myo-inositol (R01802, EC 2.7.8.11). Catalysed by CDP-diacylglycerol--inositol 3-phosphatidyltransferase: IL334_000852 (87952983).
  1-Phosphatidyl-D-myo-inositol <=> 1-Phosphatidyl-1D-myo-inositol 3-phosphate. ATP + 1-Phosphatidyl-D-myo-inositol <=> ADP + 1-Phosphatidyl-1D-myo-inositol 3-phosphate (R03362, EC 2.7.1.137). Catalysed by phosphatidylinositol 3-kinase: IL334_004106 (87956237).
  1-Phosphatidyl-D-myo-inositol <=> 1-Phosphatidyl-1D-myo-inositol 3-phosphate. 1-Phosphatidyl-1D-myo-inositol 3-phosphate + H2O <=> 1-Phosphatidyl-D-myo-inositol + Orthophosphate (R03363, EC 3.1.3.67). Catalysed by phosphatidylinositol-3,4,5-trisphosphate 3-phosphatase and dual-specificity protein phosphatase PTEN: IL334_001501 (87953632).
  1-Phosphatidyl-D-myo-inositol <=> 1-Phosphatidyl-1D-myo-inositol 4-phosphate. 1-Phosphatidyl-1D-myo-inositol 4-phosphate + H2O <=> 1-Phosphatidyl-D-myo-inositol + Orthophosphate (R11680, EC 3.1.3.-). Catalysed by phosphatidylinositol 4-phosphatase: IL334_007888 (87960018).
  1-Phosphatidyl-1D-myo-inositol 4-phosphate <=> 1-Phosphatidyl-D-myo-inositol 4,5-bisphosphate. 1-Phosphatidyl-D-myo-inositol 4,5-bisphosphate + H2O <=> 1-Phosphatidyl-1D-myo-inositol 4-phosphate + Orthophosphate (R04404, EC 3.1.3.36). Catalysed by inositol polyphosphate 5-phosphatase INPP5B/F: IL334_000395 (87952526); synaptojanin: IL334_002684 (87954815).
  (GlcN)1 (Ino(acyl)-P)1 (Man)4 (EtN)1 (P)1 <=> (GlcN)1 (Ino(acyl)-P)1 (Man)4 (EtN)2 (P)2. Phosphatidylethanolamine + G00140 <=> 1,2-Diacyl-sn-glycerol + G00141 (R05923, EC 2.7.-.-). Catalysed by GPI ethanolamine phosphate transferase 2/3 subunit F: IL334_007801; GPI ethanolamine phosphate transferase 3 subunit O: IL334_002508.
  (GlcN)1 (Ino(acyl)-P)1 (Man)4 (EtN)2 (P)2 <=> (GlcN)1 (Ino(acyl)-P)1 (Man)4 (EtN)3 (P)3. Phosphatidylethanolamine + G00141 <=> 1,2-Diacyl-sn-glycerol + G00151 (R05924, EC 2.7.-.-). Catalysed by GPI ethanolamine phosphate transferase 2/3 subunit F: IL334_007801.
  Menaquinone <=> Menaquinol. Menaquinone + H+ + NADH <=> Menaquinol + NAD+ (R02964, EC 1.6.5.2). Catalysed by NAD(P)H dehydrogenase (quinone): IL334_004317 (87956448), IL334_004318 (87956449).
  2-Polyprenyl-6-methoxyphenol <=> 2-Polyprenyl-6-methoxy-1,4-benzoquinone. 2-Polyprenyl-6-methoxyphenol + Oxygen <=> 2-Polyprenyl-6-methoxy-1,4-benzoquinone + H2O (R08773, EC 1.14.13.-). Catalysed by 4-hydroxy-3-polyprenylbenzoate 5-hydroxylase / 2-methoxy-6-polyprenylphenol 4-hydroxylase: IL334_007247.
  2-Polyprenyl-6-methoxy-1,4-benzoquinone <=> 2-Polyprenyl-3-methyl-6-methoxy-1,4-benzoquinone. 2-Polyprenyl-6-methoxy-1,4-benzoquinone + S-Adenosyl-L-methionine <=> 2-Polyprenyl-3-methyl-6-methoxy-1,4-benzoquinone + S-Adenosyl-L-homocysteine (R08774). Catalysed by 2-methoxy-6-polyprenyl-1,4-benzoquinol methylase: IL334_003152.
  L-Homocysteine <=> L-Methionine. S-Methyl-L-methionine + L-Homocysteine <=> 2 L-Methionine (R11063, EC 2.1.1.10). Catalysed by homocysteine S-methyltransferase: IL334_001551 (87953682).
  Sucrose <=> D-Glucose + D-Fructose. Sucrose + H2O <=> D-Fructose + D-Glucose (R00801, EC 3.2.1.20, 3.2.1.26). Catalysed by alpha-glucosidase: IL334_000812 (87952943), IL334_002284 (87954415), IL334_002297 (87954428); beta-fructofuranosidase: IL334_000698 (87952829).
  alpha,alpha-Trehalose <=> D-Glucose. alpha,alpha-Trehalose + H2O <=> 2 D-Glucose (R00010, EC 3.2.1.28). Catalysed by alpha,alpha-trehalase: IL334_004142 (87956273), IL334_005566 (87957697).
  UDP-glucose <=> alpha,alpha'-Trehalose 6-phosphate. UDP-glucose + alpha-D-Glucose 6-phosphate <=> UDP + alpha,alpha'-Trehalose 6-phosphate (R02737, EC 2.4.1.15). Catalysed by trehalose 6-phosphate synthase: IL334_000278 (87952409); trehalose 6-phosphate synthase/phosphatase: IL334_004088 (87956219).
  alpha,alpha'-Trehalose 6-phosphate <=> alpha,alpha-Trehalose. alpha,alpha'-Trehalose 6-phosphate + H2O <=> alpha,alpha-Trehalose + Orthophosphate (R02778, EC 3.1.3.12). Catalysed by trehalose 6-phosphate synthase/phosphatase: IL334_004088.
  Cellobiose <=> D-Glucose. Cellobiose + H2O <=> 2 D-Glucose (R00306, EC 3.2.1.21). Catalysed by beta-glucosidase: IL334_006903; beta-glucosidase: IL334_001123, IL334_002232, IL334_002919, IL334_005211, IL334_005489.
  Cellulose <=> Cellodextrin. Cellulose + H2O <=> Cellulose + Cellodextrin (R11307, EC 3.2.1.4). Catalysed by endoglucanase: IL334_000025 (87952156), IL334_002750 (87954881), IL334_007535 (87959665).
  Cellodextrin <=> Cellobiose. Cellodextrin + (n-2) H2O <=> (n-2) D-Glucose + Cellobiose (R02887, EC 3.2.1.21). Catalysed by beta-glucosidase: IL334_006903; beta-glucosidase: IL334_001123, IL334_002232, IL334_002919, IL334_005211, IL334_005489.
  Cellodextrin <=> Cellobiose (R11308, EC 3.2.1.4). Catalysed by endoglucanase: IL334_000025, IL334_002750, IL334_007535.
  UDP-glucose <=> 1,3-beta-D-Glucan. UDP-glucose + 1,3-beta-D-Glucan <=> UDP + 1,3-beta-D-Glucan (R03118, EC 2.4.1.34). Catalysed by 1,3-beta-glucan synthase: IL334_005797 (87957927).
  1,3-beta-D-Glucan <=> D-Glucose. 1,3-beta-D-Glucan + H2O <=> D-Glucose + 1,3-beta-D-Glucan (R00308, EC 3.2.1.58). Catalysed by glucan 1,3-beta-glucosidase: IL334_001795 (87953926), IL334_002593 (87954724), IL334_003402 (87955533), IL334_003526 (87955657), IL334_003678 (87955809), IL334_005789 (87957919).
  beta-D-Glucoside <=> D-Glucose. beta-D-Glucoside + H2O <=> D-Glucose + ROH (R03527, EC 3.2.1.21). Catalysed by beta-glucosidase: IL334_006903; beta-glucosidase: IL334_001123, IL334_002232, IL334_002919, IL334_005211, IL334_005489.
  D-Glucuronolactone <=> D-Glucarate. D-Glucuronolactone + NAD+ + 2 H2O <=> D-Glucarate + NADH + H+ (R02957, EC 1.2.1.3). Catalysed by aldehyde dehydrogenase (NAD+): IL334_004532, IL334_005850, IL334_007904; aldehyde dehydrogenase family 7 member A1: IL334_007536.
  L-Xylulose <=> L-Arabitol. L-Arabitol + NAD+ <=> L-Xylulose + NADH + H+ (R01903, EC 1.1.1.12). Catalysed by L-arabinitol 4-dehydrogenase: IL334_004541 (87956672).
  O-Succinyl-L-homoserine <=> 2-Oxobutanoate. O-Succinyl-L-homoserine + H2O <=> 2-Oxobutanoate + Succinate + Ammonia (R00999, EC 2.5.1.48). Catalysed by cystathionine gamma-synthase: IL334_002575.
  O-Succinyl-L-homoserine <=> L-Homocysteine. O-Succinyl-L-homoserine + Hydrogen sulfide <=> L-Homocysteine + Succinate (R01288, EC 2.5.1.48). Catalysed by cystathionine gamma-synthase: IL334_002575.
